One subsystem of AGORA2 Shigella dysenteriae 155 74, a genome-scale metabolic model of Shigella dysenteriae 155 74, version 2.01: 4 reactions and 3 genes.

reaction | equation | compartment | EC | gene rule | PMID
Dimethylallyltranstransferase | Dimethylallyl diphosphate + Isopentenyl diphosphate → Geranyl diphosphate + Diphosphate | cytosol | 2.5.1.1 | unknown genes and SD15574_RS04730 and SD15574_RS07020 | -
Geranyltranstransferase | Geranyl diphosphate + Isopentenyl diphosphate → Farnesyl diphosphate + Diphosphate | cytosol | 2.5.1.10 | SD15574_RS04730 and SD15574_RS07020 and unknown genes | -
Farnesyltranstransferase | Farnesyl diphosphate + Isopentenyl diphosphate → 2-trans,6-trans,10-trans-geranylgeranyl diphosphate(3-) + Diphosphate | cytosol | 2.5.1.29 | SD15574_RS07020 | -
Farnesyltranstransferase (Trans, Trans, Cis-Geranylgeranyl Diphosphate-Generating) | Farnesyl diphosphate + Isopentenyl diphosphate → Diphosphate + trans,trans,cis-Geranylgeranyl diphosphate | cytosol | 2.5.1.- | SD15574_RS19290 | -

Subsystem: Cholesterol metabolism